phaeogem Ectocarpus sp2 MALE: glycine cleavage
Organism: Ectocarpus
3 reactions and 8 genes.

- glycine + a [glycine-cleavage complex H protein] N6-[(R)-lipoyl]-L-lysine + H+ <-> a [glycine-cleavage complex H protein] N6-aminomethyldihydrolipoyl-L-lysine + CO2 in the cytosol. P-protein, encoded by (Ecto_sp2_M_contig4055_10011_1) or (Ecto_sp2_M_contig387_9704_1) or (Ecto_sp2_M_contig1152_1164_1).
- a [glycine-cleavage complex H protein] N6-aminomethyldihydrolipoyl-L-lysine + a tetrahydrofolate <-> a [glycine-cleavage complex H protein] N6-dihydrolipoyl-L-lysine + a 5,10-methylenetetrahydrofolate + ammonium in the cytosol. S-aminomethyldihydrolipoylprotein:(6S)-tetrahydrofolate aminomethyltransferase (ammonia-forming), encoded by (Ecto_sp2_M_contig1230_1711_1) or (Ecto_sp2_M_contig79_14899_1) or (Ecto_sp2_M_contig4683_10919_1).
- a [glycine-cleavage complex H protein] N6-dihydrolipoyl-L-lysine + NAD+ <-> a [glycine-cleavage complex H protein] N6-[(R)-lipoyl]-L-lysine + NADH + H+ in the cytosol. RXN-8629, encoded by (Ecto_sp2_M_contig2474_6881_1) or (Ecto_sp2_M_contig7846_14849_1).